Pathway: Nitrogen metabolism - Enterobacter ludwigii EN-119
KEGG pathway elg00910
Organism: Enterobacter ludwigii EN-119 (Prokaryotes > Bacteria > Enterobacteria > Enterobacter)
Projected from a reference pathway through KEGG orthologs, so not all of it need apply to this organism.
Class: Metabolism > Energy metabolism

The biological process of the nitrogen cycle is a complex interplay among different microorganisms catalyzing different reactions, where nitrogen is found in various oxidation states ranging from +5 in nitrate to -3 in ammonia. The core nitrogen cycle involves four reduction pathways and two oxidation pathways. Nitrogen fixation is the process of reducing atmospheric molecular nitrogen to ammonia, a biologically useful reduced form incorporated into amino acids and other vital compounds. The ability of fixing atmospheric nitrogen by the nitrogenase enzyme complex is present in restricted prokaryotes (diazotrophs). The other reduction pathways are assimilatory nitrate reduction and dissimilatory nitrate reduction both for conversion to ammonia, and denitrification. Denitrification is a respiration in which nitrate or nitrite is reduced as a terminal electron acceptor under low oxygen or anoxic conditions, producing gaseous nitrogen compounds (N2, NO and N2O) to the atmosphere. The two oxidation pathways are nitrification and anaerobic ammonium oxidation (anammox). Nitrification is the oxidation of ammonia (NH3) with oxygen into nitrite followed by the oxidation of nitrite into nitrate. The first step is performed by ammonia-oxidizing microorganisms (e.g., Nitrosomonas and Nitrosococcus) and the second step by nitrite-oxidizing microorganisms (e.g., Nitrobacter). Anammox is a biochemical process of oxidizing ammonium (NH4+) into dinitrogen gas (N2) using nitrite as an electron acceptor. It occurs in the anammoxosome, a membrane bound compartment inside the cytoplasm, of anammox bacteria (e.g., Planctomycetes).

## Assimilatory nitrate reduction, nitrate => ammonia (module M00531, complete in this genome)
Step 1: Nitrate <=> Nitrite. Nitrite + Acceptor + H2O <=> Nitrate + Reduced acceptor (R00798, EC 1.7.99.-). Catalysed by nitrate reductase / nitrite oxidoreductase, alpha subunit: BH714_07780, BH714_08905; nitrate reductase / nitrite oxidoreductase, beta subunit: BH714_07785, BH714_08900; assimilatory nitrate reductase catalytic subunit: BH714_08930; nitrate reductase gamma subunit: BH714_07795, BH714_08890.
Step 2: Nitrite => Ammonia. Ammonia + 3 NAD+ + 2 H2O <=> Nitrite + 3 NADH + 3 H+ (R00787, EC 1.7.1.15, 1.7.1.4). Catalysed by nitrite reductase [NAD(P)H]: BH714_08935; nitrite reductase (NADH) large subunit: BH714_13640; nitrite reductase (NADH) small subunit: nirD (BH714_13645). Alternatively: Ammonia + 3 NADP+ + 2 H2O <=> Nitrite + 3 NADPH + 3 H+ (R00789, EC 1.7.1.4). Catalysed by nitrite reductase [NAD(P)H]: BH714_08935.

## Further reactions
  Nitrate => Nitrite. Nitrate + Hydroquinone <=> Nitrite + Quinone + H2O (R09497, EC 1.7.5.1). Catalysed by nitrate reductase / nitrite oxidoreductase, alpha subunit: BH714_07780, BH714_08905; nitrate reductase / nitrite oxidoreductase, beta subunit: BH714_07785, BH714_08900; nitrate reductase gamma subunit: BH714_07795, BH714_08890.
  Carbamoyl phosphate => Carbamate. ATP + Carbamate <=> ADP + Carbamoyl phosphate (R01395, EC 2.7.2.2). Catalysed by carbamate kinase: BH714_17020, BH714_22380.
  Ammonia => L-Glutamine. ATP + L-Glutamate + Ammonia <=> ADP + Orthophosphate + L-Glutamine (R00253, EC 6.3.1.2). Catalysed by glutamine synthetase: BH714_14900.
  L-Glutamate <=> Ammonia. L-Glutamate + NADP+ + H2O <=> 2-Oxoglutarate + Ammonia + NADPH + H+ (R00248, EC 1.4.1.13, 1.4.1.4). Catalysed by glutamate dehydrogenase (NADP+): BH714_05185; glutamate synthase (NADPH) large chain: BH714_19685; glutamate synthase (NADPH) small chain: BH714_19680.
  L-Glutamine => L-Glutamate. 2 L-Glutamate + NADP+ <=> L-Glutamine + 2-Oxoglutarate + NADPH + H+ (R00114, EC 1.4.1.13). Catalysed by glutamate synthase (NADPH) large chain: BH714_19685; glutamate synthase (NADPH) small chain: BH714_19680.
  CO2 => HCO3-. HCO3- + H+ <=> CO2 + H2O (R10092, EC 4.2.1.1). Catalysed by carbonic anhydrase: BH714_05755, BH714_18560; carbonic anhydrase: BH714_19475.
  Hydroxylamine => Ammonia. Ammonia + NAD+ + H2O <=> Hydroxylamine + NADH + H+ (R00143, EC 1.7.99.1). Catalysed by hydroxylamine reductase: BH714_03395.

## Other genes on the map
  BH714_07775: nitrate/nitrite transporter NarU [K02575]
  BH714_08910: nitrate/nitrite transporter [K02575]
  BH714_08950: nitrate/bicarbonate ABC transporter substrate-binding protein [K15576]
  BH714_08945: nitrate ABC transporter, permease protein [K15577]
  BH714_08940: nitrate ABC transporter ATP-binding protein [K15578; EC 7.3.2.4]

## Modules complete in this genome
  Assimilatory nitrate reduction, nitrate => ammonia (M00531)
  Dissimilatory nitrate reduction, nitrate => ammonia (M00530)
